One subsystem of AGORA2 Clostridium botulinum BKT015925, a genome-scale metabolic model of Clostridium botulinum BKT015925, version 2.01: 18 reactions.

1. Chorismate pyruvate lyase, EC 4.1.3.40
   chorismate -> 4-hydroxybenzoate + Pyruvate  (cytosol)

2. Hydroxybenzoate octaprenyltransferase, EC 2.5.1.39
   4-hydroxybenzoate + all-trans-Octaprenyl diphosphate -> 3-Octaprenyl-4-hydroxybenzoate + Diphosphate  (cytosol)

3. Octaprenyl-hydroxybenzoate decarboxylase, EC 4.1.1.-
   3-Octaprenyl-4-hydroxybenzoate + H+ -> 2-Octaprenylphenol + CO2  (cytosol)

4. 2-Octaprenylphenol hydroxylase (anaerobic)
   2-Octaprenylphenol + 2 ATP + 3 H2O + NAD+ -> 2-Octaprenyl-6-hydroxyphenol + 2 ADP + 3 H+ + NADH + 2 phosphate  (cytosol)

5. 2-octaprenyl-6-hydroxyphenol methylase, EC 2.1.1.222, 2.1.1.64
   2-Octaprenyl-6-hydroxyphenol + S-Adenosyl-L-methionine -> 2-Octaprenyl-6-methoxyphenol + S-Adenosyl-L-homocysteine + H+  (cytosol)

6. 2-octaprenyl-6-methoxyphenol hydroxylase (anaerobic), EC 1.14.13.-
   2-Octaprenyl-6-methoxyphenol + 2 ATP + 3 H2O + NAD+ -> 2-Octaprenyl-6-methoxy-1,4-benzoquinol + 2 ADP + 3 H+ + NADH + 2 phosphate  (cytosol)

7. 2-Octaprenyl-6-methoxy-benzoquinol methylase, EC 2.1.1.201
   2-Octaprenyl-6-methoxy-1,4-benzoquinol + S-Adenosyl-L-methionine -> 2-Octaprenyl-3-methyl-6-methoxy- 1,4-benzoquinol + S-Adenosyl-L-homocysteine + H+  (cytosol)

8. 2-Octaprenyl-3-methyl-6-methoxy-1,4-benzoquinol hydroxylase (anaerobic), EC 1.14.13.-
   2-Octaprenyl-3-methyl-6-methoxy- 1,4-benzoquinol + 2 ATP + 3 H2O + NAD+ -> 2-Octaprenyl-3-methyl-5-hydroxy-6-methoxy-1,4-benzoquinol + 2 ADP + 3 H+ + NADH + 2 phosphate  (cytosol)

9. 3-Dimethylubiquinonol 3-methyltransferase, EC 2.1.1.64
   2-Octaprenyl-3-methyl-5-hydroxy-6-methoxy-1,4-benzoquinol + S-Adenosyl-L-methionine -> S-Adenosyl-L-homocysteine + H+ + Ubiquinol-8  (cytosol)

10. S-adenosylmethione:2-demthylmenaquinone methyltransferase (menaquinone 7), reversed, EC 2.1.1.163
   S-Adenosyl-L-homocysteine + H+ + Menaquinone 7 -> 2-Demethylmenaquinone 7 + S-Adenosyl-L-methionine  (cytosol)

11. 1,4-dihydroxy-2-naphthoate polyprenyltransferase, EC 2.5.1.74
   2-Demethylmenaquinone 7 + CO2 + NADH + Diphosphate -> 1,4-Dihydroxy-2-naphthoate + all-trans-Heptaprenyl diphosphate + NAD+  (cytosol)

12. 1,4-dihydroxy-2-naphthoate octaprenyltransferase, EC 2.5.1.74
   1,4-Dihydroxy-2-naphthoate + H+ + all-trans-Octaprenyl diphosphate -> 2-Demethylmenaquinol 8 + CO2 + Diphosphate  (cytosol)

13. S-adenosylmethione:2-demthylmenaquinone methyltransferase (menaquinone 8)
   2-Demethylmenaquinone 8 + S-Adenosyl-L-methionine -> S-Adenosyl-L-homocysteine + H+ + Menaquinone 8  (cytosol)

14. 2 succinyl 6 hydroxy 2 4 cyclohexadiene 1 carboxylate synthase, EC 4.2.99.20, 2.2.1.9
   2-Oxoglutarate + H+ + Isochorismate <-> 2-Succinyl-6-hydroxy-2,4-cyclohexadiene-1-carboxylate + CO2 + Pyruvate  (cytosol)

15. O-succinylbenzoate-CoA synthase, EC 4.2.1.-
   2-Succinyl-6-hydroxy-2,4-cyclohexadiene-1-carboxylate -> H2O + o-Succinylbenzoate  (cytosol)

16. o-succinylbenzoate-CoA ligase, EC 6.2.1.26
   ATP + CoA + o-Succinylbenzoate -> AMP + Diphosphate + O-Succinylbenzoyl-CoA  (cytosol)

17. naphthoate synthase, EC 4.1.3.36
   O-Succinylbenzoyl-CoA -> CoA + 1,4-Dihydroxy-2-naphthoate  (cytosol)

18. isochorismate synthase, EC 5.4.99.6
   chorismate <-> Isochorismate  (cytosol)

Subsystem: Ubiquinone and other terpenoid-quinone biosynthesis